AGORA2 Acinetobacter baumannii Ab44444: Valine, leucine, and isoleucine metabolism
Organism: Acinetobacter baumannii Ab44444
36 reactions and 46 genes.

1. 3-hydroxyisobutyryl-CoA hydrolase (3HBCOAHL), EC 3.1.2.4
   (S)-3-Hydroxyisobutyryl-CoA + H2O -> 3-hydroxy-2-methylpropanoate + CoA + H+  (cytosol)
   Genes: W9M_RS21500 or W9M_RS15975

2. 3 hydroxyisobutyrate dehydrogenase (HIBD), EC 1.1.1.31
   3-hydroxy-2-methylpropanoate + NAD+ -> 2-methyl-3-oxopropanoate + H+ + NADH  (cytosol)
   Genes: W9M_RS21480 or (W9M_RS17100 or W9M_RS17775 or W9M_RS12875 or W9M_RS20210 or W9M_RS06925)

3. methylmalonate-semialdehyde dehydrogenase (MMSAD1), EC 1.2.1.27
   2-methyl-3-oxopropanoate + CoA + NAD+ -> CO2 + NADH + Propanoyl-CoA  (cytosol)
   Genes: W9M_RS21475 or W9M_RS12435 or W9M_RS08975

4. acyl-CoA dehydrogenase (Isobutiryl-CoA) (ACOADH2), EC 1.3.8.1
   2 isobutyryl-CoA(4-) + O2 -> 2 2-Methylprop-2-enoyl-CoA + 2 H2O  (cytosol)
   Genes: W9M_RS14500 or W9M_RS21490 or W9M_RS12880 or W9M_RS17140 or W9M_RS17085

5. 2-Methylpropanoyl-coa[c]:(acceptor) 2,3-oxidoreductase (IBCOAMPO), EC 1.3.8.1, 1.3.8.7, 1.3.99.12
   FAD + isobutyryl-CoA(4-) <-> 2-Methylprop-2-enoyl-CoA + FADH2  (cytosol)
   Genes: W9M_RS15490

6. dihydroxy-acid dehydratase (2,3-dihydroxy-3-methylbutanoate) (DHAD1), EC 4.2.1.9
   (R)-2,3-Dihydroxy-3-methylbutanoate -> 3-methyl-2-oxobutanoate + H2O  (cytosol)
   Genes: 1168591.3.10.peg

7. 3-methyl-2-oxobutanoate synthase (3MOBS), EC 2.3.3.13, 4.1.3.12
   3-Carboxy-3-hydroxy-4-methylpentanoate + CoA + H+ <-> 3-methyl-2-oxobutanoate + Acetyl-CoA + H2O  (cytosol)
   Genes: 1168591.3.3077.peg

8. Valine Transaminase (VALTA), EC 2.6.1.42, 2.6.1.6
   2-Oxoglutarate + L-valine <-> 3-methyl-2-oxobutanoate + L-glutamate  (cytosol)
   Genes: 1168591.3.518_18.peg

9. Isoleucine Transaminase (ILETA), EC 2.6.1.42
   2-Oxoglutarate + L-isoleucine <-> 3-methyl-2-oxopentanoate + L-glutamate  (cytosol)
   Genes: 1168591.3.518_18.peg

10. 2-oxoisovalerate dehydrogenase (acylating; 3-methyl-2-oxopentanoate) (OIVD3), EC 1.2.1.25
   3-methyl-2-oxopentanoate + CoA + NAD+ -> 2-methylbutanoyl-CoA(4-) + CO2 + NADH  (cytosol)

11. (S)-2-methylbutanoyl-coa[c]:acceptor 2,3-oxidoreductase (2MECOAOX), EC 1.3.8.1, 1.3.8.7, 1.3.99.12
   2-methylbutanoyl-CoA(4-) + FAD <-> 2-methylcrotonoyl-CoA(4-) + FADH2  (cytosol)
   Genes: W9M_RS15490

12. (S)-2-methylbutanoyl-CoA:oxygen 2,3-oxidoreductase (ACOAD20), EC 1.3.8.1
   2 2-methylbutanoyl-CoA(4-) + O2 -> 2 2-methylcrotonoyl-CoA(4-) + 2 H2O  (cytosol)
   Genes: (W9M_RS11940 or W9M_RS14310 or W9M_RS12220 or W9M_RS06180 or W9M_RS06380 or W9M_RS21530) or (W9M_RS17085 or W9M_RS21490 or W9M_RS14500 or W9M_RS12880 or W9M_RS17140)

13. Leucine Transaminase (LEUTA), EC 2.6.1.42, 2.6.1.6, 2.6.1.67
   2-Oxoglutarate + L-leucine <-> 4-methyl-2-oxopentanoate + L-glutamate  (cytosol)
   Genes: 1168591.3.518_18.peg

14. 2-oxoisovalerate dehydrogenase (acylating; 4-methyl-2-oxopentaoate) (OIVD1r), EC 1.2.1.25
   4-methyl-2-oxopentanoate + CoA + NAD+ <-> CO2 + Isovaleryl-CoA + NADH  (cytosol)

15. 3-Methylbutanoyl-CoA:(acceptor) 2,3-oxidoreductase (ACOAD8), EC 1.3.8.4
   FAD + Isovaleryl-CoA <-> 3-methylbut-2-enoyl-CoA(4-) + FADH2  (cytosol)
   Genes: W9M_RS17010

16. Methylcrotonyl-CoA carboxylase (MCCCr), EC 6.4.1.4
   3-methylbut-2-enoyl-CoA(4-) + ATP + Bicarbonate <-> trans-3-methylglutaconyl-CoA(5-) + ADP + H+ + phosphate  (cytosol)
   Genes: W9M_RS17025 or (W9M_RS17015 and unknown gene)

17. (S)-3-Hydroxy-3-methylglutaryl-CoA hydro-lyase (MGCOAH), EC 4.2.1.18
   Hydroxymethylglutaryl-CoA <-> trans-3-methylglutaconyl-CoA(5-) + H2O  (cytosol)
   Genes: W9M_RS17020

18. (2R,3S)-3-methylmalate:NAD+ oxidoreductase (IPMD2)
   D-erythro-3-Methylmalate + NAD+ -> 2-Oxobutanoate + CO2 + NADH  (cytosol)
   Genes: 1168591.3.3132.peg

19. (S)-2-Aceto-2-hydroxybutanoate pyruvate-lyase (carboxylating) (ACHBPL), EC 2.2.1.6
   2-Oxobutanoate + Hydroxy ethyl Thiamin diphosphate <-> (S)-2-Aceto-2-hydroxybutanoate + Thiamine diphosphate  (cytosol)
   Genes: 1168591.3.3009_7.peg or 1168591.3.3010_6.peg

20. (S)-2-Aceto-2-hydroxybutanoate isomerase (2AHBUTI), EC 1.1.1.86, 5.4.99.3
   (S)-2-Aceto-2-hydroxybutanoate <-> (R)-3-Hydroxy-3-methyl-2-oxopentanoate  (cytosol)
   Genes: W9M_RS19025

21. (R)-2,3-Dihydroxy-3-methylpentanoate:NADP+ oxidoreductase (23DHMPO), EC 1.1.1.86
   (R)-2,3-Dihydroxy-3-methylpentanoate + NADP+ <-> (R)-3-Hydroxy-3-methyl-2-oxopentanoate + H+ + NADPH  (cytosol)
   Genes: W9M_RS19025

22. ketol-acid reductoisomerase (2-Acetolactate) (KARA2), EC 1.1.1.86
   (S)-2-Aceto-2-hydroxybutanoate + H+ + NADPH <-> (R)-2,3-Dihydroxy-3-methylpentanoate + NADP+  (cytosol)
   Genes: 1168591.3.3008.peg

23. Dihydroxy-acid dehydratase (2,3-dihydroxy-3-methylpentanoate) (DHAD2), EC 4.2.1.9
   (R)-2,3-Dihydroxy-3-methylpentanoate -> 3-methyl-2-oxopentanoate + H2O  (cytosol)
   Genes: 1168591.3.10.peg

24. pyruvatethiamin diphosphate acetaldehydetransferase (ACLS_a), EC 2.2.1.6
   H+ + Pyruvate + Thiamine diphosphate -> CO2 + Hydroxy ethyl Thiamin diphosphate  (cytosol)
   Genes: W9M_RS08780 or (W9M_RS19030 and W9M_RS19035) or W9M_RS04790

25. 2-Acetolactate pyruvate-lyase (carboxylating) (ACLS_b), EC 2.2.1.6
   (S)-2-Acetolactate + Thiamine diphosphate <-> Hydroxy ethyl Thiamin diphosphate + Pyruvate  (cytosol)
   Genes: 1168591.3.3009_7.peg or 1168591.3.3010_6.peg

26. Lipoamide synthase (LPAMS), EC 1.2.4.1
   S-Acetyldihydrolipoamide + Thiamine diphosphate -> Hydroxy ethyl Thiamin diphosphate + lipoamide  (cytosol)
   Genes: W9M_RS04790

27. 3-isopropylmalate dehydrogenase (EC 1.1.1.85) (IPMDr)
   3-Carboxy-2-hydroxy-4-methylpentanoate + NAD+ <-> 3-Carboxy-4-methyl-2-oxopentanoate + H+ + NADH  (cytosol)
   Genes: 1168591.3.3132.peg

28. 2-Oxo-4-methyl-3-carboxypentanoate decarboxylation (OMCDC), EC 1.1.1.85
   3-Carboxy-4-methyl-2-oxopentanoate + H+ -> 4-methyl-2-oxopentanoate + CO2  (cytosol)

29. 3-isopropylmalate dehydratase (IPPMIa), EC 4.2.1.33
   3-Carboxy-2-hydroxy-4-methylpentanoate <-> 2-Isopropylmaleate + H2O  (cytosol)
   Genes: 1168591.3.3134_16.peg or 1168591.3.3135_15.peg

30. 2-isopropylmalate hydratase (IPPMIb), EC 4.2.1.33
   2-Isopropylmaleate + H2O <-> 3-Carboxy-3-hydroxy-4-methylpentanoate  (cytosol)
   Genes: 1168591.3.3134_16.peg or 1168591.3.3135_15.peg

31. ketol-acid reductoisomerase (2,3-dihydroxy-3-methylbutanoate) (KARA1), EC 1.1.1.86
   (R)-2,3-Dihydroxy-3-methylbutanoate + NADP+ <-> (S)-2-Acetolactate + H+ + NADPH  (cytosol)
   Genes: 1168591.3.3008.peg

32. (S)-2-Acetolactate isomerase (ALACI), EC 5.4.99.3, 1.1.1.86
   (S)-2-Acetolactate <-> 2-Oxo-3-hydroxyisovalerate  (cytosol)
   Genes: 1168591.3.3008.peg

33. ketol-acid reductoisomerase (2,3-dihydroxy-3-methylbutanoate) (KARA3), EC 1.1.1.86
   (R)-2,3-Dihydroxy-3-methylbutanoate + NADP+ <-> 2-Oxo-3-hydroxyisovalerate + H+ + NADPH  (cytosol)
   Genes: 1168591.3.3008.peg

34. 2-Methylacetyl-CoA thiolase (MACCOAT), EC 2.3.1.16
   2-methylacetoacetyl-CoA(4-) + CoA -> Acetyl-CoA + Propanoyl-CoA  (cytosol)
   Genes: W9M_RS13340 or W9M_RS06975 or W9M_RS14975 or W9M_RS06930 or W9M_RS20215

35. methylmalonate-semialdehyde dehydrogenase (malonic semialdehyde) (MMSAD3), EC 1.2.1.27
   CoA + 3-oxopropanoate + NAD+ -> Acetyl-CoA + CO2 + NADH  (cytosol)
   Genes: W9M_RS21475 or W9M_RS12435 or W9M_RS08975

36. 3-oxoacid CoA-transferase (Succinyl-CoA: acetoacetate) (OCOAT1), EC 2.8.3.5
   Acetoacetate + Succinyl-CoA -> Acetoacetyl-CoA + Succinate  (cytosol)

Genes: W9M_RS19025, W9M_RS15490, W9M_RS21500, W9M_RS15975, 1168591.3.3077.peg, 1168591.3.3009_7.peg, 1168591.3.3010_6.peg, W9M_RS08780, W9M_RS19030, W9M_RS19035, W9M_RS04790, W9M_RS11940, W9M_RS14310, W9M_RS12220, W9M_RS06180, W9M_RS06380, W9M_RS21530, W9M_RS17085, W9M_RS21490, W9M_RS14500, W9M_RS12880, W9M_RS17140, W9M_RS17010, 1168591.3.3008.peg, 1168591.3.10.peg, W9M_RS21480, W9M_RS17100, W9M_RS17775, W9M_RS12875, W9M_RS20210, W9M_RS06925, 1168591.3.518_18.peg, 1168591.3.3132.peg, 1168591.3.3134_16.peg, 1168591.3.3135_15.peg, W9M_RS13340, W9M_RS06975, W9M_RS14975, W9M_RS06930, W9M_RS20215, W9M_RS17025, W9M_RS17015, W9M_RS17020, W9M_RS21475, W9M_RS12435, W9M_RS08975